One subsystem of AGORA2 Pseudomonas stutzeri SDM LAC, a genome-scale metabolic model of Pseudomonas stutzeri SDM LAC, version 2.01: 4 reactions and 3 genes.
Reactions are grouped by the subsystem they have in other AGORA2 strains.

- Dimethylallyl diphosphate + Isopentenyl diphosphate -> Geranyl diphosphate + Diphosphate in the cytoplasm. Dimethylallyltranstransferase (EC 2.5.1.1), encoded by PSTU_RS0104650 and unknown gene and PSTU_RS0105705 and unknown gene.
- Geranyl diphosphate + Isopentenyl diphosphate -> Farnesyl diphosphate + Diphosphate in the cytoplasm. Geranyltranstransferase (EC 2.5.1.10), encoded by PSTU_RS0105705 and PSTU_RS0104650 and unknown genes.
- Farnesyl diphosphate + Isopentenyl diphosphate -> 2-trans,6-trans,10-trans-geranylgeranyl diphosphate(3-) + Diphosphate in the cytoplasm. Farnesyltranstransferase (EC 2.5.1.29), encoded by PSTU_RS0104650.
- Farnesyl diphosphate + Isopentenyl diphosphate -> Diphosphate + trans,trans,cis-Geranylgeranyl diphosphate in the cytoplasm. Farnesyltranstransferase (Trans, Trans, Cis-Geranylgeranyl Diphosphate-Generating) (EC 2.5.1.-), encoded by PSTU_RS0117860.

Subsystem: Cholesterol metabolism